Arginine and proline metabolism in Clostridium cellobioparum DSM 1351 = ATCC 15832
Subsystem of AGORA 1.03 Clostridium cellobioparum DSM 1351 = ATCC 15832, a genome-scale metabolic model of Clostridium cellobioparum DSM 1351 = ATCC 15832. It holds 24 reactions and 35 genes.

reaction | equation | compartment | EC | gene rule | PMID
1-Pyrroline-4-hydroxy-2-carboxylate aminohydrolase (decyclizing) | 1-Pyrroline-4-hydroxy-2-carboxylate + H2O + H+ <-> 2,5-Dioxopentanoate + Ammonium | cytosol | - | g.240320.CDS.3063 | -
N-acetylornithine carbamoyltransferase | N(2)-acetyl-L-ornithine + Carbamoyl phosphate -> N-Acetyl-L-citrulline + phosphate | cytosol | - | g.240320.CDS.4668 | -
acetylornithine transaminase | N(2)-acetyl-L-ornithine + 2-Oxoglutarate <-> 2-acetamido-5-oxopentanoate + L-glutamate(1-) | cytosol | 2.6.1.11 | g.240320.CDS.3084 | -
glutamate 5-kinase | ATP + L-glutamate(1-) -> ADP + L-Glutamate 5-phosphate | cytosol | 2.7.2.11 | g.240320.CDS.2085 | -
Glutamate-5-semialdehyde dehydrogenase, reversible | L-Glutamate 5-phosphate + H+ + NADPH <-> L-Glutamate 5-semialdehyde + NADP+ + phosphate | cytosol | - | g.240320.CDS.2968 | -
ornithine transacetylase | N(2)-acetyl-L-ornithine + L-glutamate(1-) <-> N-acetyl-L-glutamate(2-) + Ornithine | cytosol | 2.3.1.35 | g.240320.CDS.3463 | -
acetylglutamate kinase | N-acetyl-L-glutamate(2-) + ATP -> N-acetyl-L-gamma-glutamyl phosphate(3-) + ADP | cytosol | 2.7.2.8 | g.240320.CDS.3178 or g.240320.CDS.3178 | -
putative succinylornthine synthesis (hypothetical reaction) | Ornithine + Succinate -> H2O + N2-Succinyl-L-ornithine | cytosol | - | - | -
N-succinyl-L-ornithine transcarbamylase | Carbamoyl phosphate + N2-Succinyl-L-ornithine -> phosphate + N-succinyl-L-citrulline | cytosol | - | - | -
N-succinyl-L-citrulline desuccinylase (spontaneous) | H2O + N-succinyl-L-citrulline -> L-citrulline + H+ + Succinate | cytosol | - | - | -
ornithine cyclodeaminase | Ornithine -> Ammonium + L-proline | cytosol | 4.3.1.12 | g.240320.CDS.4882 | -
L-ProlineNADP+ 5-oxidoreductase | NADP+ + L-proline <-> 1-Pyrroline-5-carboxylate + 2 H+ + NADPH | cytosol | - | g.240320.CDS.2551 | -
L-ProlineNAD+ 5-Oxidoreductase | NAD+ + L-proline -> 1-Pyrroline-5-carboxylate + 2 H+ + NADH | cytosol | 1.5.1.2, 1.5.99.8 | g.240320.CDS.2551 | -
allophanate hydrolase | Allophanate + H2O + 3 H+ -> 2 CO2 + 2 Ammonium | cytosol | 3.5.1.54 | g.240320.CDS.2841 | -
Arginine deiminase | L-argininium(1+) + H2O -> L-citrulline + Ammonium | cytosol | - | g.240320.CDS.3455 or g.240320.CDS.3455 | -
arginine decarboxylase | L-argininium(1+) + H+ -> agmatinium(2+) + CO2 | cytosol | 4.1.1.19 | g.240320.CDS.5233 or (g.240320.CDS.1922 or g.240320.CDS.4000) | -
agmatinase | agmatinium(2+) + H2O -> Putrescine + Urea | cytosol | 3.5.3.11 | g.240320.CDS.119 | -
urease | H2O + 2 H+ + Urea -> CO2 + 2 Ammonium | cytosol | 3.5.1.5 | (g.240320.CDS.3548 and g.240320.CDS.3935 and g.240320.CDS.3371) or (g.240320.CDS.3245 and g.240320.CDS.3098 and g.240320.CDS.2986 and g.240320.CDS.3012) | -
L-Erythro-4-Hydroxyglutamate:2-Oxoglutarate Aminotransferase | 2-Oxoglutarate + erythro-4-hydroxy-L-glutamate(1-) -> 4-hydroxy-2-oxoglutarate(2-) + L-glutamate(1-) | cytosol | 2.6.1.23 | g.240320.CDS.976 or g.240320.CDS.463 or g.240320.CDS.1039 or g.240320.CDS.1184 or g.240320.CDS.1178 or g.240320.CDS.4633 or g.240320.CDS.1867 or g.240320.CDS.312 | -
2-dehydro-3-deoxy-phosphogluconate aldolase | 4-hydroxy-2-oxoglutarate(2-) <-> glyoxylate + pyruvate | cytosol | 4.1.3.16, 4.1.3.42 | ((g.240320.CDS.4783 or g.240320.CDS.1257 or g.240320.CDS.3790) and (g.240320.CDS.4783 or g.240320.CDS.1257 or g.240320.CDS.3790)) or (g.240320.CDS.4783 or g.240320.CDS.1257 or g.240320.CDS.3790) | -
gamma-glutamyl-gamma aminobutyric acid dehydrogenase | gamma-glutamyl-gamma-butyraldehyde + H2O + NADP+ <-> gamma-glutamyl-gamma aminobutyric acid + 2 H+ + NADPH | cytosol | 1.2.1.- | g.240320.CDS.3909 | -
Gamma-glutamyl-gamma aminobutyric acid dehydrogenase, NAD | gamma-glutamyl-gamma-butyraldehyde + H2O + NAD+ <-> gamma-glutamyl-gamma aminobutyric acid + 2 H+ + NADH | cytosol | - | g.240320.CDS.3909 | -
methylthioadenosine nucleosidase | 5-Methylthioadenosine + H2O -> 5-Methylthio-D-ribose + Adenine | cytosol | 3.2.2.16, 3.2.2.9 | g.240320.CDS.903 and g.240320.CDS.903 | -
Succinylarginine dihydrolase | 2 H2O + 2 H+ + N2-Succinyl-L-arginine -> CO2 + 2 Ammonium + N2-Succinyl-L-ornithine | cytosol | 3.5.3.23 | g.240320.CDS.3455 | -

Genes: g.240320.CDS.3063, g.240320.CDS.3178, g.240320.CDS.4668, g.240320.CDS.3084, g.240320.CDS.119, g.240320.CDS.2841, g.240320.CDS.3455, g.240320.CDS.5233, g.240320.CDS.1922, g.240320.CDS.4000, g.240320.CDS.4783, g.240320.CDS.1257, g.240320.CDS.3790, g.240320.CDS.976, g.240320.CDS.463, g.240320.CDS.1039, g.240320.CDS.1184, g.240320.CDS.1178, g.240320.CDS.4633, g.240320.CDS.1867, g.240320.CDS.312, g.240320.CDS.2968, g.240320.CDS.3909, g.240320.CDS.2085, g.240320.CDS.903, g.240320.CDS.4882, g.240320.CDS.3463, g.240320.CDS.2551, g.240320.CDS.3548, g.240320.CDS.3935, g.240320.CDS.3371, g.240320.CDS.3245, g.240320.CDS.3098, g.240320.CDS.2986, g.240320.CDS.3012